Nucleotide interconversion in Streptococcus pneumoniae PNI0010
Subsystem of AGORA2 Streptococcus pneumoniae PNI0010, a genome-scale metabolic model of Streptococcus pneumoniae PNI0010, version 2.01. It holds 53 reactions and 24 genes.

reaction | equation | compartment | EC | gene rule | PMID
Adenylate Kinase | AMP + ATP <-> 2 ADP | cytosol | 2.7.4.3 | 1159092.3.444_17.peg | -
adenylate kinase (Inorganic triphosphate) | AMP + triphosphate(5-) <-> ADP + Diphosphate | cytosol | 2.7.4.3 | PNI0010_RS05340 | -
Adentylate Kinase (GTP) | AMP + GTP <-> ADP + GDP | cytosol | 2.7.4.10, 2.7.4.4 | 1159092.3.444_17.peg | -
Adenylate Cyclase | ATP -> 3,5-cyclic AMP(1-) + Diphosphate | cytosol | 4.6.1.1 | PNI0010_RS03390 or PNI0010_RS03390 | -
ADPribose Diphosphatase | ADPribose + H2O -> AMP + 2 H+ + alpha-D-Ribose 5-phosphate | cytosol | 3.6.1.13 | PNI0010_RS12690 | -
3, 5-Bisphosphate Nucleotidase | H2O + adenosine 3,5-bismonophosphate(4-) -> AMP + phosphate | cytosol | 3.1.3.7, 3.1.3.97 | - | -
ATPcytidine 5-Phosphotransferase | ATP + Cytidine -> ADP + CMP + H+ | cytosol | 2.7.1.213, 2.7.1.48 | PNI0010_RS06295 | -
cytidine kinase (GTP) | Cytidine + GTP -> CMP + GDP + H+ | cytosol | 2.7.1.213, 2.7.1.48 | PNI0010_RS06295 | -
Cytidylate Kinase (CMP) | ATP + CMP <-> ADP + CDP | cytosol | 2.7.4.14, 2.7.4.25 | PNI0010_RS08040 | -
adenylate kinase (CTP) | AMP + CTP <-> ADP + CDP | cytosol | - | 1159092.3.444_17.peg | -
Nucleoside-Diphosphate Kinase (ATP:CDP) | ATP + CDP <-> ADP + CTP | cytosol | 2.7.4.6 | PNI0010_RS03845 | -
ribonucleoside-triphosphate reductase (CTP) | CTP + Reduced thioredoxin -> dCTP + H2O + Oxidized thioredoxin | cytosol | 1.17.4.2 | PNI0010_RS05205 | -
adenylate kinase (dCTP) | AMP + dCTP <-> ADP + dCDP | cytosol | - | 1159092.3.444_17.peg | -
Cytidylate Kinase (dCMP) | ATP + dCMP <-> ADP + dCDP | cytosol | 2.7.4.13, 2.7.4.14, 2.7.4.25 | PNI0010_RS08040 | -
Nucleoside-Diphosphate Kinase (ATP:dCDP) | ATP + dCDP <-> ADP + dCTP | cytosol | 2.7.4.6 | PNI0010_RS03845 | -
Ribonucleoside-Diphosphate Reductase (CDP) | CDP + Reduced thioredoxin -> dCDP + H2O + Oxidized thioredoxin | cytosol | 1.17.4.1 | PNI0010_RS05070 and PNI0010_RS06175 and PNI0010_RS06170 | -
Deoxyguanylate Kinase (dGMP:ATP) | ATP + dGMP <-> ADP + dGDP | cytosol | 2.7.4.12, 2.7.4.13, 2.7.4.8 | PNI0010_RS08690 | -
adenylate kinase (dGTP) | AMP + dGTP <-> ADP + dGDP | cytosol | - | 1159092.3.444_17.peg | -
Nucleoside-Diphosphate Kinase (ATP:dGDP) | ATP + dGDP <-> ADP + dGTP | cytosol | 2.7.4.6 | PNI0010_RS03845 | -
Deoxyuridine Kinase (ATP:Deoxyuridine) | ATP + Deoxyuridine -> ADP + dUMP + H+ | cytosol | 2.7.1.145, 2.7.1.21 | PNI0010_RS12835 | -
Thymidylate Synthase | dUMP + 5,10-Methylenetetrahydrofolate -> 7,8-Dihydrofolate + dTMP | cytosol | 2.1.1.45 | 1159092.3.2070_20.peg | -
DTMP Kinase | ATP + dTMP -> ADP + dTDP | cytosol | 2.7.4.12, 2.7.4.13, 2.7.4.9 | PNI0010_RS12410 | -
adenylate kinase (dTTP) | AMP + dTTP <-> ADP + dTDP | cytosol | - | 1159092.3.444_17.peg | -
Nucleoside-Diphosphate Kinase (ATP:dTDP) | ATP + dTDP <-> ADP + dTTP | cytosol | 2.7.4.6 | PNI0010_RS03845 | -
Deoxyuridine Phosphorylase | Deoxyuridine + phosphate <-> 2-Deoxy-D-ribose 1-phosphate + uracil | cytosol | 2.4.2.1, 2.4.2.2, 2.4.2.3, 2.4.2.4 | (PNI0010_RS05950 or PNI0010_RS05970) or PNI0010_RS05920 | -
Nucleoside-Diphosphate Kinase (ATP:GDP) | ATP + GDP <-> ADP + GTP | cytosol | 2.7.4.6 | PNI0010_RS03845 | -
Nucleoside-Diphosphate Kinase (ATP:UDP) | ATP + UDP <-> ADP + UTP | cytosol | 2.7.4.6 | 1159092.3.136_16.peg | -
CTP Synthase (NH3) | ATP + Ammonium + UTP -> ADP + CTP + 2 H+ + phosphate | cytosol | 6.3.4.2 | PNI0010_RS11320 | -
UTPcytidine 5-phosphotransferase | Cytidine + UTP -> CMP + H+ + UDP | cytosol | 2.7.1.48 | PNI0010_RS06295 | -
ribonucleoside-triphosphate reductase (UTP) | Reduced thioredoxin + UTP -> dUTP + H2O + Oxidized thioredoxin | cytosol | 1.17.4.2 | PNI0010_RS05205 | -
adenylate kinase (dUTP) | AMP + dUTP <-> ADP + dUDP | cytosol | - | 1159092.3.444_17.peg | -
Nucleoside-Diphosphate Kinase (ATP:dUDP) | ATP + dUDP <-> ADP + dUTP | cytosol | 2.7.4.6 | PNI0010_RS03845 | -
Uridine triphosphate:AMP phosphotransferase | AMP + UTP <-> ADP + UDP | cytosol | 2.7.4.10 | 1159092.3.444_17.peg | -
Purine-Nucleoside Phosphorylase (Adenosine) | Adenosine + phosphate <-> Adenine + alpha-D-Ribose 1-phosphate | cytosol | 2.4.2.1 | PNI0010_RS05950 or PNI0010_RS05970 | -
Purine-Nucleoside Phosphorylase (Xanthosine) | phosphate + xanthosine <-> alpha-D-Ribose 1-phosphate + Xanthine | cytosol | 2.4.2.-, 2.4.2.1 | PNI0010_RS05950 or PNI0010_RS05970 | -
Ribonucleoside-Diphosphate Reductase (ADP) | ADP + Reduced thioredoxin -> dADP + H2O + Oxidized thioredoxin | cytosol | 1.17.4.1 | PNI0010_RS06175 and PNI0010_RS06170 and PNI0010_RS05070 | -
adenylate kinase (dATP) | AMP + dATP <-> ADP + dADP | cytosol | - | 1159092.3.444_17.peg | -
guanylate kinase (GMPdATP) | dATP + GMP <-> dADP + GDP | cytosol | 2.7.4.8 | PNI0010_RS08690 | -
Nucleoside-Diphosphate Kinase (ATP:dADP) | ATP + dADP <-> ADP + dATP | cytosol | 2.7.4.6 | PNI0010_RS03845 | -
ATP:AMP Phosphotransferase Ec:2.7.4.11 | ATP + dAMP(2-) <-> ADP + dADP | cytosol | 2.7.4.11 | PNI0010_RS05340 | -
Ribonucleoside-Diphosphate Reductase (GDP) | GDP + Reduced thioredoxin -> dGDP + H2O + Oxidized thioredoxin | cytosol | 1.17.4.1 | PNI0010_RS06175 and PNI0010_RS06170 and PNI0010_RS05070 | -
Ribonucleoside-Diphosphate Reductase (UDP) | Reduced thioredoxin + UDP -> dUDP + H2O + Oxidized thioredoxin | cytosol | 1.17.4.1 | PNI0010_RS06175 and PNI0010_RS06170 and PNI0010_RS05070 | -
ribonucleoside-triphosphate reductase (ATP) | ATP + Reduced thioredoxin -> dATP + H2O + Oxidized thioredoxin | cytosol | 1.17.4.2 | PNI0010_RS05205 | -
ribonucleoside-triphosphate reductase (GTP) | GTP + Reduced thioredoxin -> dGTP + H2O + Oxidized thioredoxin | cytosol | 1.17.4.2 | PNI0010_RS05205 | -
Thymidine Kinase (ATP:Thymidine) | ATP + Thymidine -> ADP + dTMP + H+ | cytosol | 2.7.1.145, 2.7.1.21 | PNI0010_RS12835 | -
UMP Kinase | ATP + UMP <-> ADP + UDP | cytosol | 2.7.4.14, 2.7.4.22, 2.7.4.4 | - | -
Adenylosuccinate Synthase | L-aspartate + GTP + IMP -> N6-(1,2-Dicarboxyethyl)-AMP + GDP + 2 H+ + phosphate | cytosol | 6.3.4.4 | 1159092.3.190.peg | -
ITPcytidine 5-phosphotransferase | Cytidine + ITP(3-) -> CMP + H+ + IDP(3-) | cytosol | 2.7.4.14 | PNI0010_RS08040 | -
Nucleoside-Diphosphate Kinase (ATP:IDP) | ATP + IDP(3-) <-> ADP + ITP(3-) | cytosol | 2.7.4.6 | PNI0010_RS03845 | -
Guanylate Kinase (GMP:ATP) | ATP + GMP <-> ADP + GDP | cytosol | 2.7.4.8 | PNI0010_RS08690 | -
GMP Reductase | GMP + 2 H+ + NADPH -> IMP + NADP+ + Ammonium | cytosol | 1.7.1.7 | 1159092.3.684.peg | -
IMP Dehydrogenase | H2O + IMP + NAD+ -> H+ + NADH + Xanthosine 5-phosphate | cytosol | 1.1.1.205 | 1159092.3.861_19.peg | -
GMP Synthase | ATP + L-glutamine + H2O + Xanthosine 5-phosphate -> AMP + L-glutamate + GMP + 2 H+ + Diphosphate | cytosol | 6.3.5.2 | 1159092.3.1474_17.peg | -